Nitrogen cycle - Marinobacter nanhaiticus
KEGG pathway mnk01310
Organism: Marinobacter nanhaiticus (Prokaryotes > Bacteria > other Gammaproteobacteria > Marinobacter)
Projected from a reference pathway through KEGG orthologs, so not all of it need apply to this organism.
Only part of this genome's gene assignments is listed here.
Class: Pathway map

Dissimilatory nitrate reduction, nitrate => ammonia (module M00530, complete in this genome):
Step 1: Nitrate => Nitrite. Nitrite + Acceptor + H2O <=> Nitrate + Reduced acceptor (R00798, EC 1.7.99.-). Catalysed by nitrate reductase / nitrite oxidoreductase, beta subunit: narH (RE428_37850); nitrate reductase gamma subunit: narI (RE428_37870). Alternatively: Nitrate + Hydroquinone <=> Nitrite + Quinone + H2O (R09497, EC 1.7.5.1). Catalysed by nitrate reductase / nitrite oxidoreductase, beta subunit: narH; nitrate reductase gamma subunit: narI.
Step 2: Nitrite => Ammonia. Ammonia + 3 NAD+ + 2 H2O <=> Nitrite + 3 NADH + 3 H+ (R00787, EC 1.7.1.15). Catalysed by nitrite reductase (NADH) large subunit: nirB (RE428_02780); nitrite reductase (NADH) small subunit: nirD (RE428_02770).

Further reactions:
Nitrite => Nitric oxide. Nitric oxide + H2O + Ferricytochrome c <=> Nitrite + Ferrocytochrome c + H+ (R00783, EC 1.7.2.1). Catalysed by nitrite reductase (NO-forming): RE428_04820.
Nitrite => Nitric oxide. Nitric oxide + H2O + Oxidized azurin <=> Nitrite + Reduced azurin + H+ (R00785, EC 1.7.2.1). Catalysed by nitrite reductase (NO-forming): RE428_04820.

Modules complete in this genome:
Dissimilatory nitrate reduction, nitrate => ammonia (M00530)
